De Novo Triacylglycerol Biosynthesis TG(22:5(4Z,7Z,10Z,13Z,16Z)/18:3(9Z,12Z,15Z)/20:4(8Z,11Z,14Z,17Z)) (SMP0025587, PW026462)

Organism: Homo sapiens
Category: Metabolite Pathway / Metabolic

Summary:
A triglyceride (TG, triacylglycerol, TAG, or triacylglyceride) is an ester derived from glycerol and three fatty acids. Triglycerides are the main constituents of body fat in humans and other animals, as well as vegetable fat. They are also present in the blood to enable the bidirectional transference of adipose fat and blood glucose from the liver, and are a major component of human skin oils. (Wikipedia) De novo biosynthesis of triglycerides is also known as the phosphatidic acid pathway, and it is mainly associated with the liver and adipose tissue. All membrane-localized enzymes are coloured dark green in the image. First, dihydroxyacetone phosphate (or glycerone phosphate) from glycolysis is used by the cytosolic enzyme glycerol-3-phosphate dehydrogenase [NAD(+)] to synthesize sn-glycerol 3-phosphate. Second, the mitochondrial outer membrane enzyme glycerol-3-phosphate acyltransferase esterifies an acyl-group to the sn-1 position of sn-glycerol 3-phosphate to form 1-acyl-sn-glycerol 3-phosphate (lysophosphatidic acid or LPA). The next three steps are localized to the endoplasmic reticulum membrane. The enzyme 1-acyl-sn-glycerol-3-phosphate acyltransferase converts LPA into phosphatidic acid (1,2-diacyl-sn-glycerol 3-phosphate) by esterifying an acyl-group to the sn-2 position of the glycerol backbone. Next, magnesium-dependent phosphatidate phosphatase catalyzes the conversion of phosphatidic acid into diacylglycerol. Last, the enzyme diacylglycerol O-acyltransferase synthesizes triacylglycerol from diacylglycerol and a fatty acyl-CoA.

Steps:
1. NADH + Dihydroxyacetone phosphate + Hydrogen Ion => NAD + Glycerol 3-phosphate; enzyme: Glycerol-3-phosphate dehydrogenase [NAD(+)], cytoplasmic (GPD1)
2. Osbondoyl-CoA + Glycerol 3-phosphate => Coenzyme A + LPA(22:5(4Z,7Z,10Z,13Z,16Z)/0:0); enzyme: Glycerol-3-phosphate acyltransferase 1, mitochondrial (GPAM)
3. alpha-Linolenoyl-CoA + LPA(22:5(4Z,7Z,10Z,13Z,16Z)/0:0) => Coenzyme A + PA(22:5(4Z,7Z,10Z,13Z,16Z)/18:3(9Z,12Z,15Z)); enzyme: 1-acyl-sn-glycerol-3-phosphate acyltransferase alpha (AGPAT1)
4. PA(22:5(4Z,7Z,10Z,13Z,16Z)/18:3(9Z,12Z,15Z)) + Water => DG(22:5(4Z,7Z,10Z,13Z,16Z)/18:3(9Z,12Z,15Z)/0:0) + Phosphate; enzyme: Phosphatidate phosphatase LPIN1 (LPIN1)
5. DG(22:5(4Z,7Z,10Z,13Z,16Z)/18:3(9Z,12Z,15Z)/0:0) + Eicosatetraenoyl-CoA => Coenzyme A + TG(22:5(4Z,7Z,10Z,13Z,16Z)/18:3(9Z,12Z,15Z)/20:4(8Z,11Z,14Z,17Z)); enzyme: Diacylglycerol O-acyltransferase 1 (DGAT1)

Linked pathways:
Glycolysis via Dihydroxyacetone phosphate

Proteins:
Glycerol-3-phosphate acyltransferase 1, mitochondrial (GPAM, Q9HCL2); Glycerol-3-phosphate dehydrogenase [NAD(+)], cytoplasmic (GPD1, P21695); 1-acyl-sn-glycerol-3-phosphate acyltransferase alpha (AGPAT1, Q99943); Diacylglycerol O-acyltransferase 1 (DGAT1, O75907); Phosphatidate phosphatase LPIN1 (LPIN1, Q14693)

Metabolites:
Coenzyme A; DG(22:5(4Z,7Z,10Z,13Z,16Z)/18:3(9Z,12Z,15Z)/0:0); Dihydroxyacetone phosphate; Eicosatetraenoyl-CoA; Glycerol 3-phosphate; Hydrogen Ion; LPA(22:5(4Z,7Z,10Z,13Z,16Z)/0:0); NAD; NADH; Osbondoyl-CoA; PA(22:5(4Z,7Z,10Z,13Z,16Z)/18:3(9Z,12Z,15Z)); Phosphate; TG(22:5(4Z,7Z,10Z,13Z,16Z)/18:3(9Z,12Z,15Z)/20:4(8Z,11Z,14Z,17Z)); Water; alpha-Linolenoyl-CoA

References:
PMID 18238778, PMID 21873652, PMID 16214399, PMID 8944226, PMID 24549054, PMID 7772607, PMID 14702039, PMID 17974005